Arginine and proline metabolism in an organism or community that the file does not name
Subsystem of ModelinRefCondition_pgp183_6_9_12_c (bgoli/cbmpy-dev), a genome-scale metabolic model of an organism or community that the file does not name. It holds 34 reactions.
The model file names no subsystems; reactions are grouped by the subsystem or pathway that their identifiers have in BiGG, VMH, KEGG or MetaCyc, so a group may be only a fragment of its pathway.

1. L-hydroxyproline reductase (NADP) (HPROb), EC 1.5.1.12, 1.5.1.2
   2 H+ + Nicotinamide adenine dinucleotide phosphate - reduced + L-1-Pyrroline-3-hydroxy-5-carboxylate <-> Nicotinamide adenine dinucleotide phosphate + trans-4-Hydroxy-L-proline  (cytosol)

2. L-hydroxyproline reductase (NAD) (HPROa), EC 1.5.1.12, 1.5.1.2
   2 H+ + Nicotinamide adenine dinucleotide - reduced + L-1-Pyrroline-3-hydroxy-5-carboxylate <-> Nicotinamide adenine dinucleotide + trans-4-Hydroxy-L-proline  (cytosol)

3. L-Proline,2-oxoglutarate:oxygen oxidoreductase (4-hydroxylating) (ER) (PROAKGOX1r), EC 1.14.11, 1.14.11.2
   O2 + L-Proline + 2-Oxoglutarate <-> Succinate + CO2 + trans-4-Hydroxy-L-proline  (cytosol)

4. Carbamate kinase (CBMK)
   ATP + CO2 + Ammonium -> ADP + 2 H+ + Carbamoyl phosphate  (cytosol)

5. ornithine carbamoyltransferase (OCBT), EC 2.1.3.3
   Carbamoyl phosphate + Ornithine <-> H+ + Phosphate + L-Citrulline  (cytosol)

6. argininosuccinate synthase (ARGSS), EC 6.3.4.5
   ATP + L-Aspartate + L-Citrulline -> H+ + Diphosphate + AMP + N(omega)-(L-Arginino)succinate  (cytosol)

7. argininosuccinate lyase (ARGSL), EC 4.3.2.1
   N(omega)-(L-Arginino)succinate <-> Fumarate + L-Arginine  (cytosol)

8. arginine decarboxylase (ARGDC), EC 4.1.1.19
   H+ + L-Arginine -> CO2 + Agmatine  (cytosol)

9. agmatinase (AGMT), EC 3.5.3.11
   H2O + Agmatine -> Putrescine + Urea  (cytosol)

10. spermidine synthase (SPMS), EC 2.5.1.16
   Putrescine + S-Adenosylmethioninamine -> H+ + 5-Methylthioadenosine + Spermidine  (cytosol)

11. 5'-methylthioadenosine phosphorylase (MTAP), EC 2.4.2.28
   Phosphate + 5-Methylthioadenosine -> Adenine + 5-Methylthio-5-deoxy-D-ribose 1-phosphate  (cytosol)

12. 5-methylthioribose-1-phosphate isomerase (MTRI), EC 5.3.1.23
   5-Methylthio-5-deoxy-D-ribose 1-phosphate -> 5-Methylthio-5-deoxy-D-ribulose 1-phosphate  (cytosol)

13. amidase (AMID), EC 3.5.1.4
   H2O + 4-Guanidinobutanamide -> Ammonium + 4-Guanidinobutanoate  (cytosol)

14. 4 Guanidinobutanoate (GDBTALDH), EC 1.2.1.54
   4-Guanidinobutanal + Nicotinamide adenine dinucleotide + H2O <-> 4-Guanidinobutanoate + Nicotinamide adenine dinucleotide - reduced + H+  (cytosol)

15. 4-Guanidinobutanoate amidinohydrolase (GUDBUTNAH), EC 3.5.3.7
   4-Guanidinobutanoate + H2O -> 4-Aminobutanoate + Urea  (cytosol)

16. 4-aminobutyrate transaminase (ABTA), EC 2.6.1.19
   4-Aminobutanoate + 2-Oxoglutarate -> L-Glutamate + Succinic semialdehyde  (cytosol)

17. N-acetylglutamate synthase (ACGS), EC 2.3.1.1
   Acetyl-CoA + L-Glutamate -> H+ + N-Acetyl-L-glutamate + Coenzyme A  (cytosol)

18. acetylglutamate kinase (ACGK), EC 2.7.2.8
   ATP + N-Acetyl-L-glutamate -> ADP + N-Acetyl-L-glutamyl 5-phosphate  (cytosol)

19. N-acetyl-g-glutamyl-phosphate reductase (AGPR), EC 1.2.1.38
   Nicotinamide adenine dinucleotide phosphate + Phosphate + N-Acetyl-L-glutamate 5-semialdehyde <-> H+ + Nicotinamide adenine dinucleotide phosphate - reduced + N-Acetyl-L-glutamyl 5-phosphate  (cytosol)

20. acetylornithine transaminase (ACOTA), EC 2.6.1.11
   N2-Acetyl-L-ornithine + 2-Oxoglutarate <-> L-Glutamate + N-Acetyl-L-glutamate 5-semialdehyde  (cytosol)

21. glutamate 5-kinase (GLU5K), EC 2.7.2.11
   ATP + L-Glutamate -> ADP + L-Glutamate 5-phosphate  (cytosol)

22. glutamate-5-semialdehyde dehydrogenase (G5SD), EC 1.2.1.41
   H+ + Nicotinamide adenine dinucleotide phosphate - reduced + L-Glutamate 5-phosphate -> Nicotinamide adenine dinucleotide phosphate + Phosphate + L-Glutamate 5-semialdehyde  (cytosol)

23. L-glutamate 5-semialdehyde dehydratase (spontaneous) (G5SADs)
   L-Glutamate 5-semialdehyde -> H+ + H2O + 1-Pyrroline-5-carboxylate  (cytosol)

24. pyrroline-5-carboxylate reductase(nadph) (P5CR), EC 1.5.1.2
   2 H+ + Nicotinamide adenine dinucleotide phosphate - reduced + 1-Pyrroline-5-carboxylate -> Nicotinamide adenine dinucleotide phosphate + L-Proline  (cytosol)

25. Proline dehydrogenase (PROD2), EC 1.5.-.-, 1.5.99.8
   Flavin adenine dinucleotide oxidized [cytosol] + L-Proline [cytosol] -> H+ [cytosol] + FADH2 [extracellular space] + 1-Pyrroline-5-carboxylate [cytosol]

26. 1-pyrroline-5-carboxylate dehydrogenase (P5CD), EC 1.2.1.88, 1.5.1.12
   Nicotinamide adenine dinucleotide + 2 H2O + 1-Pyrroline-5-carboxylate -> H+ + Nicotinamide adenine dinucleotide - reduced + L-Glutamate  (cytosol)

27. pyrroline-5-carboxylate reductase(nadh) (P5CRx), EC 1.5.1.2, 1.5.99.8
   2 H+ + Nicotinamide adenine dinucleotide - reduced + 1-Pyrroline-5-carboxylate -> Nicotinamide adenine dinucleotide + L-Proline  (cytosol)

28. N4-Acetylaminobutanal_NAD+ oxidoreductase (NABTNO), EC 1.2.1.3
   Nicotinamide adenine dinucleotide + H2O + N4-Acetylaminobutanal -> 2 H+ + Nicotinamide adenine dinucleotide - reduced + 4-Acetamidobutanoate  (cytosol)

29. ornithine transaminase (ORNTA), EC 2.6.1.13
   2-Oxoglutarate + Ornithine -> L-Glutamate + L-Glutamate 5-semialdehyde  (cytosol)

30. Aminobutyraldehyde dehydrogenase (ABUTD), EC 1.2.1.-, 1.2.1.19, 1.2.1.3
   Nicotinamide adenine dinucleotide + H2O + 4-Aminobutanal -> 2 H+ + Nicotinamide adenine dinucleotide - reduced + 4-Aminobutanoate  (cytosol)

31. adenosylmethionine decarboxylase (ADMDC), EC 4.1.1.50
   H+ + S-Adenosyl-L-methionine -> CO2 + S-Adenosylmethioninamine  (cytosol)

32. carbamoyl-phosphate synthase (glutamine-hydrolysing) (CBPS), EC 6.3.5.5
   2 ATP + H2O + Bicarbonate + L-Glutamine -> 2 ADP + 2 H+ + Phosphate + L-Glutamate + Carbamoyl phosphate  (cytosol)

33. L-1-pyrroline-3-hydroxy-5-carboxylate dehydrogenase (PHCD), EC 1.2.1.88, 1.5.1, 1.5.1.12
   Nicotinamide adenine dinucleotide + 2 H2O + L-1-Pyrroline-3-hydroxy-5-carboxylate -> H+ + Nicotinamide adenine dinucleotide - reduced + L-erythro-4-Hydroxyglutamate  (cytosol)

34. L-erythro-4-Hydroxyglutamate_2-oxoglutarate aminotransferase (EHGLAT), EC 2.6.1.23
   2-Oxoglutarate + L-erythro-4-Hydroxyglutamate -> L-Glutamate + 4-Hydroxy-2-oxoglutarate  (cytosol)